Fluorobenzoate degradation in Oligella ureolytica DSM 18253
Subsystem of 1122619.3 (emmamglass/ProbioticsAndWomensHealth), a genome-scale metabolic model of Oligella ureolytica DSM 18253. It holds 13 reactions and 9 genes.
The model file names no subsystems; reactions are grouped by the subsystem or pathway that their identifiers have in BiGG, VMH, KEGG or MetaCyc, so a group may be only a fragment of its pathway.
Identifiers like our:CEQ07_11085 are KEGG genes, often of other species, which seem to stand in for this genome's matching genes.

- 4-Fluorobenzoate + NADH + O2 + H+ ⇌ 4-Fluorocyclohexadiene-cis,cis-1,2-diol-1-carboxylate + NAD in the cytosol. 4-fluorobenzoate,NADH:oxygen oxidoreductase (1,2-hydroxylating) (EC 1.14.12.10), encoded by our:CEQ07_11085 or our:CEQ07_11080 or hoh:Hoch_5279 or our:CEQ07_11090.
- NAD + 4-Fluorocyclohexadiene-cis,cis-1,2-diol-1-carboxylate ⇌ 4-Fluorocatechol + NADH + CO2 in the cytosol. 4-Fluorocyclohexadiene-Cis,Cis-1,2-Diol-1-Carboxylate:Nad+Oxidoreductase (Decarboxylating) (EC 1.3.1.25), encoded by our:CEQ07_11095.
- NAD + 5-Fluorocyclohexadiene-cis,cis-1,2-diol-1-carboxylate ⇌ NADH + CO2 + 4-Fluorocatechol in the cytosol. 5-Fluorocyclohexadiene-Cis,Cis-1,2-Diol-1-Carboxylate:Nad+Oxidoreductase (Decarboxylating) (EC 1.3.1.25), encoded by our:CEQ07_11095.
- O2 + 4-Fluorocatechol ⇌ 3-Fluoro-cis,cis-muconate + 2 H+ in the cytosol. 4-fluorocatechol:oxygen 1,2-oxidoreductase (EC 1.13.11.1), encoded by our:CEQ07_11075.
- 2-Fluorobenzoate + NADH + O2 + H+ ⇌ 2-Fluorocyclohexadiene-cis,cis-1,2-diol-1-carboxylate + NAD in the cytosol. 2-fluorobenzoate,NADH:oxygen oxidoreductase (1,2-hydroxylating) (EC 1.14.12.10), encoded by our:CEQ07_11085 or our:CEQ07_11080 or hoh:Hoch_5279 or our:CEQ07_11090.
- 3-Fluorobenzoate + NADH + O2 + H+ ⇌ 3-Fluorocyclohexadiene-cis,cis-1,2-diol-1-carboxylate + NAD in the cytosol. 3-fluorobenzoate,NADH:oxygen oxidoreductase (1,2-hydroxylating) (EC 1.14.12.10), encoded by our:CEQ07_11085 or our:CEQ07_11080 or hoh:Hoch_5279 or our:CEQ07_11090.
- NAD + 3-Fluorocyclohexadiene-cis,cis-1,2-diol-1-carboxylate ⇌ 3-Fluorocatechol + NADH + CO2 in the cytosol. 3-Fluorocyclohexadiene-Cis,Cis-1,2-Diol-1-Carboxylate:Nad+Oxidoreductase (Decarboxylating) (EC 1.3.1.25), encoded by our:CEQ07_11095.
- O2 + 3-Fluorocatechol ⇌ 2-Fluoro-cis,cis-muconate + 2 H+ in the cytosol. 3-fluorocatechol:oxygen 1,2-oxidoreductase (EC 1.13.11.1), encoded by our:CEQ07_11075.
- NADH + O2 + H+ + 2-Fluorobenzoate ⇌ 6-Fluorocyclohexadiene-cis,cis-1,2-diol-1-carboxylate + NAD in the cytosol. 2-fluorobenzoate,NADH:oxygen oxidoreductase (1,2-hydroxylating) (EC 1.14.12.10), encoded by our:CEQ07_11085 or our:CEQ07_11080 or hoh:Hoch_5279 or our:CEQ07_11090.
- NADH + O2 + H+ + 3-Fluorobenzoate ⇌ 5-Fluorocyclohexadiene-cis,cis-1,2-diol-1-carboxylate + NAD in the cytosol. 3-fluorobenzoate,NADH:oxygen oxidoreductase (1,2-hydroxylating) (EC 1.14.12.10), encoded by our:CEQ07_11085 or our:CEQ07_11080 or hoh:Hoch_5279 or our:CEQ07_11090.
- 4-Fluoromuconolactone → 3-Fluoro-cis,cis-muconate + H+ in the cytosol. 4-fluoromuconolactone lyase (decyclizing) (EC 5.5.1.1), encoded by our:CEQ07_11070.
- 5-Fluoromuconolactone + H2O ⇌ F- + 2 H+ + Maleylacetate in the cytosol. 5-fluoromuconolactone lactonohydrolase (EC 3.1.1.45), encoded by phn:PAEH1_09965 or rta:Rta_03090.
- H2O + 4-Fluoromuconolactone ⇌ 2 H+ + F- + Maleylacetate in the cytosol. 4-fluoromuconolactone lactonohydrolase (EC 3.1.1.45), encoded by phn:PAEH1_09965 or rta:Rta_03090.